# Biosynthesis of cofactors - Bartonella harrusi
KEGG pathway bhar01240
Organism: Bartonella harrusi (Prokaryotes > Bacteria > Alphaproteobacteria > Bartonella)
Derived from the reference map by orthology, which does not show that the pathway is active here.
Only part of this genome's gene assignments is listed here.
Class: Pathway map

## Pyrimidine ribonucleotide biosynthesis, UMP => UDP/UTP,CDP/CTP (module M00052, complete in this genome)
Step 1: UMP <=> UDP. ATP + UMP <=> ADP + UDP (R00158, EC 2.7.4.22). Catalysed by uridylate kinase: pyrH (NMK50_02135).
Step 2: UDP <=> UTP. ATP + UDP <=> ADP + UTP (R00156, EC 2.7.4.6). Catalysed by nucleoside-diphosphate kinase: ndk (NMK50_04345).
Step 3: UTP => CTP. ATP + UTP + Ammonia <=> ADP + Orthophosphate + CTP (R00571, EC 6.3.4.2). Catalysed by CTP synthase: NMK50_01855. Alternatively: ATP + UTP + L-Glutamine + H2O <=> ADP + Orthophosphate + CTP + L-Glutamate (R00573, EC 6.3.4.2). Catalysed by CTP synthase: NMK50_01855.
Step 4: CTP <=> CDP. ATP + CDP <=> ADP + CTP (R00570, EC 2.7.4.6). Catalysed by nucleoside-diphosphate kinase: ndk.

## Coenzyme A biosynthesis, pantothenate => CoA (module M00120, complete in this genome)
Step 1: Pantothenate => D-4'-Phosphopantothenate. ATP + Pantothenate <=> ADP + D-4'-Phosphopantothenate (R03018, EC 2.7.1.33). Catalysed by type I pantothenate kinase: coaA (NMK50_00640).
Step 2: D-4'-Phosphopantothenate => (R)-4'-Phosphopantothenoyl-L-cysteine. CTP + D-4'-Phosphopantothenate + L-Cysteine <=> CMP + Diphosphate + (R)-4'-Phosphopantothenoyl-L-cysteine (R04231, EC 6.3.2.5). Catalysed by phosphopantothenoylcysteine decarboxylase / phosphopantothenate---cysteine ligase: coaBC (NMK50_09990).
Step 3: (R)-4'-Phosphopantothenoyl-L-cysteine => Pantetheine 4'-phosphate. (R)-4'-Phosphopantothenoyl-L-cysteine <=> Pantetheine 4'-phosphate + CO2 (R03269, EC 4.1.1.36). Catalysed by phosphopantothenoylcysteine decarboxylase / phosphopantothenate---cysteine ligase: coaBC.
Step 4: Pantetheine 4'-phosphate => Dephospho-CoA. ATP + Pantetheine 4'-phosphate <=> Diphosphate + Dephospho-CoA (R03035, EC 2.7.7.3). Catalysed by pantetheine-phosphate adenylyltransferase: coaD (NMK50_03060).
Step 5: Dephospho-CoA => CoA. ATP + Dephospho-CoA <=> ADP + CoA (R00130, EC 2.7.1.24). Catalysed by dephospho-CoA kinase: coaE (NMK50_09825).

## Adenine ribonucleotide biosynthesis, IMP => ADP,ATP (module M00049, complete in this genome)
Step 1: IMP => N6-(1,2-Dicarboxyethyl)-AMP. Reaction R01135.
Step 2: N6-(1,2-Dicarboxyethyl)-AMP => AMP. N6-(1,2-Dicarboxyethyl)-AMP <=> Fumarate + AMP (R01083, EC 4.3.2.2). Catalysed by adenylosuccinate lyase: purB (NMK50_03460).
Step 3: AMP => ADP. Reaction R00127 or R00333.
Step 4: ADP => ATP. ATP + NDP <=> ADP + Nucleoside triphosphate (R00331, EC 2.7.4.6). Catalysed by nucleoside-diphosphate kinase: ndk.

## Pimeloyl-ACP biosynthesis, BioC-BioH pathway, malonyl-ACP => pimeloyl-ACP (module M00572, partly present)
Step 1: Malonyl-[acyl-carrier protein] => Malonyl-[acp] methyl ester. Reaction R09543.
Step 2: Malonyl-[acp] methyl ester => 3-Ketoglutaryl-[acp] methyl ester. Malonyl-[acp] methyl ester + Malonyl-[acyl-carrier protein] <=> 3-Ketoglutaryl-[acp] methyl ester + CO2 + Acyl-carrier protein (R10115, EC 2.3.1.179, 2.3.1.41). Catalysed by 3-oxoacyl-[acyl-carrier-protein] synthase I: fabB (NMK50_00225); 3-oxoacyl-[acyl-carrier-protein] synthase II: NMK50_03935, NMK50_03940, fabF (NMK50_04270).
Step 3: 3-Ketoglutaryl-[acp] methyl ester => 3-Hydroxyglutaryl-[acp] methyl ester. 3-Ketoglutaryl-[acp] methyl ester + NADPH + H+ <=> 3-Hydroxyglutaryl-[acp] methyl ester + NADP+ (R10116, EC 1.1.1.100). Catalysed by 3-oxoacyl-[acyl-carrier protein] reductase: fabG (NMK50_04260).
Step 4: 3-Hydroxyglutaryl-[acp] methyl ester => Enoylglutaryl-[acp] methyl ester. 3-Hydroxyglutaryl-[acp] methyl ester <=> Enoylglutaryl-[acp] methyl ester + H2O (R10117, EC 4.2.1.59). Catalysed by 3-hydroxyacyl-[acyl-carrier-protein] dehydratase: fabZ (NMK50_02165).
Step 5: Enoylglutaryl-[acp] methyl ester => Glutaryl-[acp] methyl ester. Enoylglutaryl-[acp] methyl ester + NADPH + H+ <=> Glutaryl-[acp] methyl ester + NADP+ (R10118, EC 1.3.1.10). Catalysed by enoyl-[acyl-carrier protein] reductase I: fabI (NMK50_00220), fabI (NMK50_05820).
Step 6: Glutaryl-[acp] methyl ester => 3-Ketopimeloyl-[acp] methyl ester. Glutaryl-[acp] methyl ester + Malonyl-[acyl-carrier protein] <=> 3-Ketopimeloyl-[acp] methyl ester + CO2 + Acyl-carrier protein (R10119, EC 2.3.1.179, 2.3.1.41). Catalysed by 3-oxoacyl-[acyl-carrier-protein] synthase I: fabB; 3-oxoacyl-[acyl-carrier-protein] synthase II: NMK50_03935, NMK50_03940, fabF.
Step 7: 3-Ketopimeloyl-[acp] methyl ester => 3-Hydroxypimeloyl-[acp] methyl ester. 3-Ketopimeloyl-[acp] methyl ester + NADPH + H+ <=> 3-Hydroxypimeloyl-[acp] methyl ester + NADP+ (R10120, EC 1.1.1.100). Catalysed by 3-oxoacyl-[acyl-carrier protein] reductase: fabG.
Step 8: 3-Hydroxypimeloyl-[acp] methyl ester => Enoylpimeloyl-[acp] methyl ester. 3-Hydroxypimeloyl-[acp] methyl ester <=> Enoylpimeloyl-[acp] methyl ester + H2O (R10121, EC 4.2.1.59). Catalysed by 3-hydroxyacyl-[acyl-carrier-protein] dehydratase: fabZ.
Step 9: Enoylpimeloyl-[acp] methyl ester => Pimeloyl-[acyl-carrier protein] methyl ester. Enoylpimeloyl-[acp] methyl ester + NADPH + H+ <=> Pimeloyl-[acyl-carrier protein] methyl ester + NADP+ (R10122, EC 1.3.1.10). Catalysed by enoyl-[acyl-carrier protein] reductase I: fabI.
Step 10: Pimeloyl-[acyl-carrier protein] methyl ester => Pimeloyl-[acyl-carrier protein]. Reaction R09725.

## De novo pyrimidine biosynthesis, glutamine (+ PRPP) => UMP (module M00051, partly present)
Step 1: L-Glutamine => Carbamoyl phosphate. 2 ATP + L-Glutamine + HCO3- + H2O <=> 2 ADP + Orthophosphate + L-Glutamate + Carbamoyl phosphate (R00575, EC 6.3.5.5). Catalysed by carbamoyl-phosphate synthase large subunit: carB (NMK50_06800); carbamoyl-phosphate synthase small subunit: carA (NMK50_06785).
Step 2: Carbamoyl phosphate => N-Carbamoyl-L-aspartate. Carbamoyl phosphate + L-Aspartate <=> Orthophosphate + N-Carbamoyl-L-aspartate (R01397, EC 2.1.3.2). Catalysed by aspartate carbamoyltransferase catalytic subunit: NMK50_04785.
Step 3: N-Carbamoyl-L-aspartate => (S)-Dihydroorotate. (S)-Dihydroorotate + H2O <=> N-Carbamoyl-L-aspartate (R01993, EC 3.5.2.3). Catalysed by dihydroorotase: NMK50_02555, NMK50_04780.
Step 4: (S)-Dihydroorotate => Orotate. (S)-Dihydroorotate + Quinone <=> Orotate + Hydroquinone (R01868, EC 1.3.5.2). Catalysed by dihydroorotate dehydrogenase: NMK50_01670.
Step 5: Orotate + 5-Phospho-alpha-D-ribose 1-diphosphate => Orotidine 5'-phosphate. Orotidine 5'-phosphate + Diphosphate <=> Orotate + 5-Phospho-alpha-D-ribose 1-diphosphate (R01870, EC 2.4.2.10). Catalysed by orotate phosphoribosyltransferase: pyrE (NMK50_02500).
Step 6: Orotidine 5'-phosphate => UMP. Orotidine 5'-phosphate <=> UMP + CO2 (R00965, EC 4.1.1.23). Catalysed by orotidine-5'-phosphate decarboxylase: pyrF (NMK50_07800).

## Ubiquinone biosynthesis, prokaryotes, chorismate (+ polyprenyl-PP) => ubiquinol (module M00117, partly present)
Step 1: Chorismate <=> 4-Hydroxybenzoate. 4-Hydroxybenzoate + Pyruvate <=> Chorismate (R01302, EC 4.1.3.40). Catalysed by chorismate lyase: ubiC (NMK50_06780).
Step 2: 4-Hydroxybenzoate + all-trans-Polyprenyl diphosphate => 4-Hydroxy-3-polyprenylbenzoate. all-trans-Polyprenyl diphosphate + 4-Hydroxybenzoate <=> 4-Hydroxy-3-polyprenylbenzoate + Diphosphate (R05000, EC 2.5.1.39). Catalysed by 4-hydroxybenzoate polyprenyltransferase: ubiA (NMK50_05835).
Step 3: 4-Hydroxy-3-polyprenylbenzoate => 2-Polyprenylphenol. Reaction R04985.
Step 4: 2-Polyprenylphenol => 2-Polyprenyl-6-hydroxyphenol. Reaction R08768.
Step 5: 2-Polyprenyl-6-hydroxyphenol => 2-Polyprenyl-6-methoxyphenol. 2-Polyprenyl-6-hydroxyphenol + S-Adenosyl-L-methionine <=> 2-Polyprenyl-6-methoxyphenol + S-Adenosyl-L-homocysteine (R08769, EC 2.1.1.222). Catalysed by 2-polyprenyl-6-hydroxyphenyl methylase / 3-demethylubiquinone-9 3-methyltransferase: ubiG (NMK50_01765).
Step 6: 2-Polyprenyl-6-methoxyphenol => 2-Methoxy-6-all-trans-polyprenyl-1,4-benzoquinol. 2-Polyprenyl-6-methoxyphenol + Oxygen <=> 2-Methoxy-6-all-trans-polyprenyl-1,4-benzoquinol + H2O (R12658, EC 1.14.13.-). Catalysed by 2-octaprenyl-6-methoxyphenol hydroxylase: NMK50_05480.
Step 7: 2-Methoxy-6-all-trans-polyprenyl-1,4-benzoquinol => 5-Methoxy-2-methyl-3-(all-trans-polyprenyl)benzene-1,4-diol. S-Adenosyl-L-methionine + 2-Methoxy-6-all-trans-polyprenyl-1,4-benzoquinol <=> S-Adenosyl-L-homocysteine + 5-Methoxy-2-methyl-3-(all-trans-polyprenyl)benzene-1,4-diol (R09737, EC 2.1.1.201). Catalysed by demethylmenaquinone methyltransferase / 2-methoxy-6-polyprenyl-1,4-benzoquinol methylase: ubiE (NMK50_10000).
Step 8: 5-Methoxy-2-methyl-3-(all-trans-polyprenyl)benzene-1,4-diol => 3-Demethylubiquinol. Reaction R12067.
Step 9: 3-Demethylubiquinol => Ubiquinol. S-Adenosyl-L-methionine + 3-Demethylubiquinol <=> S-Adenosyl-L-homocysteine + Ubiquinol (R12657, EC 2.1.1.64). Catalysed by 2-polyprenyl-6-hydroxyphenyl methylase / 3-demethylubiquinone-9 3-methyltransferase: ubiG.

## C1-unit interconversion, prokaryotes (module M00140, partly present)
Step 1: Tetrahydrofolate => 5,10-Methylenetetrahydrofolate. Reaction R00945.
Step 2: 5,10-Methylenetetrahydrofolate <=> 5,10-Methenyltetrahydrofolate. 5,10-Methylenetetrahydrofolate + NADP+ <=> 5,10-Methenyltetrahydrofolate + NADPH (R01220, EC 1.5.1.5). Catalysed by methylenetetrahydrofolate dehydrogenase (NADP+) / methenyltetrahydrofolate cyclohydrolase: folD (NMK50_01715).
Step 3: 5,10-Methenyltetrahydrofolate <=> 10-Formyltetrahydrofolate. 5,10-Methenyltetrahydrofolate + H2O <=> 10-Formyltetrahydrofolate + H+ (R01655, EC 3.5.4.9). Catalysed by methylenetetrahydrofolate dehydrogenase (NADP+) / methenyltetrahydrofolate cyclohydrolase: folD.
Step 4: 10-Formyltetrahydrofolate => Tetrahydrofolate. Tetrahydrofolate + Formate + ATP <=> ADP + Orthophosphate + 10-Formyltetrahydrofolate (R00943, EC 6.3.4.3). Catalysed by formate--tetrahydrofolate ligase: NMK50_00250.

## Pantothenate biosynthesis, 2-oxoisovalerate/spermine => pantothenate (module M00913, partly present)
Step 1: 3-Methyl-2-oxobutanoic acid => 2-Dehydropantoate. 5,10-Methylenetetrahydrofolate + 3-Methyl-2-oxobutanoic acid + H2O <=> Tetrahydrofolate + 2-Dehydropantoate (R01226, EC 2.1.2.11). Catalysed by 3-methyl-2-oxobutanoate hydroxymethyltransferase: panB (NMK50_02540).
Step 2: 2-Dehydropantoate => (R)-Pantoate. Reaction R02472.
Step 3: New starting compound: Spermine => 3-Aminopropanal. Reaction R09076.
Step 4: 3-Aminopropanal => beta-Alanine. 3-Aminopropanal + NAD+ + H2O <=> beta-Alanine + NADH + H+ (R00904, EC 1.2.1.3). Catalysed by aldehyde dehydrogenase (NAD+): NMK50_01650.
Step 5: (R)-Pantoate + beta-Alanine => Pantothenate. ATP + (R)-Pantoate + beta-Alanine <=> AMP + Diphosphate + Pantothenate (R02473, EC 6.3.2.1). Catalysed by pantoate--beta-alanine ligase: panC (NMK50_02535).

## Lipoic acid biosynthesis, plants and bacteria, octanoyl-ACP => dihydrolipoyl-E2/H (module M00881, partly present)
Step 1: Octanoyl-[acp] => [Lipoyl-carrier protein E2]-N6-octanoyl-L-lysine. Reaction R12427.
Step 2: [Lipoyl-carrier protein E2]-N6-octanoyl-L-lysine => Enzyme N6-(dihydrolipoyl)lysine. [Lipoyl-carrier protein E2]-N6-octanoyl-L-lysine + [Fe-S] cluster scaffold protein carrying a [4Fe-4S]2+ cluster + 2 S-Adenosyl-L-methionine + 2 Reduced [2Fe-2S] ferredoxin + 8 H+ <=> Enzyme N6-(dihydrolipoyl)lysine + [Fe-S] cluster scaffold protein + 2 Hydrogen sulfide + 4 Fe2+ + 2 L-Methionine + 2 5'-Deoxyadenosine + 2 Oxidized [2Fe-2S] ferredoxin (R12423, EC 2.8.1.8). Catalysed by lipoyl synthase: lipA (NMK50_01905).
Step 3: From the substrate of step 1: Octanoyl-[acp] => [Glycine cleavage system H]-N6-octanoyl-L-lysine. Reaction R12428.
Step 4: [Glycine cleavage system H]-N6-octanoyl-L-lysine => Dihydrolipoylprotein. [Glycine cleavage system H]-N6-octanoyl-L-lysine + [Fe-S] cluster scaffold protein carrying a [4Fe-4S]2+ cluster + 2 S-Adenosyl-L-methionine + 2 Reduced [2Fe-2S] ferredoxin + 8 H+ <=> Dihydrolipoylprotein + [Fe-S] cluster scaffold protein + 2 Hydrogen sulfide + 4 Fe2+ + 2 L-Methionine + 2 5'-Deoxyadenosine + 2 Oxidized [2Fe-2S] ferredoxin (R12424, EC 2.8.1.8). Catalysed by lipoyl synthase: lipA.

## Further reactions
- Hydrogenobyrinate a,c diamide => Cob(II)yrinate a,c diamide. Hydrogenobyrinate a,c diamide + Cobalt ion + ATP + H2O <=> Cob(II)yrinate a,c diamide + Orthophosphate + ADP + H+ (R05227, EC 6.6.1.2). Catalysed by cobaltochelatase CobS: cobS (NMK50_09400).
- L-Glutamate => L-Glutamyl-tRNA(Glu). tRNA(Glu) + L-Glutamate + ATP <=> L-Glutamyl-tRNA(Glu) + Diphosphate + AMP (R05578, EC 6.1.1.17). Catalysed by glutamyl-tRNA synthetase: gltX (NMK50_02220), gltX (NMK50_02260).
- GTP => 2,5-Diamino-6-(5-phospho-D-ribosylamino)pyrimidin-4(3H)-one. GTP + 4 H2O <=> Formate + 2,5-Diamino-6-(5-phospho-D-ribosylamino)pyrimidin-4(3H)-one + 2 Orthophosphate (R00425, EC 3.5.4.25). Catalysed by 3,4-dihydroxy 2-butanone 4-phosphate synthase / GTP cyclohydrolase II: ribB (NMK50_05810).
- D-Ribulose 5-phosphate => L-3,4-Dihydroxybutan-2-one 4-phosphate. D-Ribulose 5-phosphate <=> L-3,4-Dihydroxybutan-2-one 4-phosphate + Formate (R07281, EC 4.1.99.12). Catalysed by 3,4-dihydroxy 2-butanone 4-phosphate synthase / GTP cyclohydrolase II: ribB.
- Riboflavin => FMN. ATP + Riboflavin <=> ADP + FMN (R00549, EC 2.7.1.26). Catalysed by riboflavin kinase / FMN adenylyltransferase: NMK50_07565.
- FMN => FAD. ATP + FMN <=> Diphosphate + FAD (R00161, EC 2.7.7.2). Catalysed by riboflavin kinase / FMN adenylyltransferase: NMK50_07565.
- 1-Deoxy-D-xylulose 5-phosphate + Iminoglycine + Thiocarboxy-[sulfur-carrier protein] => 2-[(2R,5Z)-2-Carboxy-4-methylthiazol-5(2H)-ylidene]ethyl phosphate. 1-Deoxy-D-xylulose 5-phosphate + Iminoglycine + Thiocarboxy-[sulfur-carrier protein] <=> 2-[(2R,5Z)-2-Carboxy-4-methylthiazol-5(2H)-ylidene]ethyl phosphate + Sulfur-carrier protein + 2 H2O (R10247, EC 2.8.1.10). Catalysed by thiazole synthase: NMK50_02415.
- Aminoimidazole ribotide => 4-Amino-2-methyl-5-(phosphooxymethyl)pyrimidine. Aminoimidazole ribotide + S-Adenosyl-L-methionine <=> 4-Amino-2-methyl-5-(phosphooxymethyl)pyrimidine + 5'-Deoxyadenosine + L-Methionine + Formate + CO (R03472, EC 4.1.99.17). Catalysed by phosphomethylpyrimidine synthase: thiC (NMK50_02430).
- 4-Amino-2-methyl-5-(phosphooxymethyl)pyrimidine => 4-Amino-5-hydroxymethyl-2-methylpyrimidine diphosphate. ATP + 4-Amino-2-methyl-5-(phosphooxymethyl)pyrimidine <=> ADP + 4-Amino-5-hydroxymethyl-2-methylpyrimidine diphosphate (R04509, EC 2.7.4.7). Catalysed by hydroxymethylpyrimidine/phosphomethylpyrimidine kinase: thiD (NMK50_09600).
- Demethylmenaquinol => Menaquinol. Demethylmenaquinol + S-Adenosyl-L-methionine <=> Menaquinol + S-Adenosyl-L-homocysteine (R09736, EC 2.1.1.163). Catalysed by demethylmenaquinone methyltransferase / 2-methoxy-6-polyprenyl-1,4-benzoquinol methylase: ubiE.
- Dimethylbenzimidazole => N1-(5-Phospho-alpha-D-ribosyl)-5,6-dimethylbenzimidazole. Nicotinate D-ribonucleotide + Dimethylbenzimidazole <=> Nicotinate + N1-(5-Phospho-alpha-D-ribosyl)-5,6-dimethylbenzimidazole + H+ (R04148, EC 2.4.2.21). Catalysed by nicotinate-nucleotide--dimethylbenzimidazole phosphoribosyltransferase: cobT (NMK50_04725).
- D-Glucose 1-phosphate => UDP-glucose. UTP + D-Glucose 1-phosphate <=> Diphosphate + UDP-glucose (R00289, EC 2.7.7.9). Catalysed by UTP--glucose-1-phosphate uridylyltransferase: galU (NMK50_00495).
- O-Phospho-4-hydroxy-L-threonine => 2-Amino-3-oxo-4-phosphonooxybutyrate. O-Phospho-4-hydroxy-L-threonine + NAD+ <=> 2-Amino-3-oxo-4-phosphonooxybutyrate + NADH + H+ (R05681, EC 1.1.1.262). Catalysed by 4-hydroxythreonine-4-phosphate dehydrogenase: pdxA (NMK50_04290).
- 2-Amino-3-oxo-4-phosphonooxybutyrate => 3-Amino-2-oxopropyl phosphate. 2-Amino-3-oxo-4-phosphonooxybutyrate <=> 3-Amino-2-oxopropyl phosphate + CO2 (R07406, EC 1.1.1.262). Catalysed by 4-hydroxythreonine-4-phosphate dehydrogenase: pdxA.
- Pyridoxine phosphate => Pyridoxal phosphate. Pyridoxine phosphate + Oxygen <=> Hydrogen peroxide + Pyridoxal phosphate (R00278, EC 1.4.3.5). Catalysed by pyridoxamine 5'-phosphate oxidase: pdxH (NMK50_05830).
- gamma-L-Glutamyl-L-cysteine => Glutathione. ATP + gamma-L-Glutamyl-L-cysteine + Glycine <=> ADP + Orthophosphate + Glutathione (R00497, EC 6.3.2.3). Catalysed by glutathione synthase: gshB (NMK50_00835).
- Heme => Heme O. Heme + H2O + trans,trans-Farnesyl diphosphate <=> Heme O + Diphosphate (R07411, EC 2.5.1.141). Catalysed by heme o synthase: cyoE (NMK50_05775).
- GTP => 7,8-Dihydroneopterin 3'-triphosphate. GTP + H2O <=> 7,8-Dihydroneopterin 3'-triphosphate + Formate (R00424, EC 3.5.4.16). Catalysed by GTP cyclohydrolase IA: folE (NMK50_04060).
- 4-Amino-5-hydroxymethyl-2-methylpyrimidine => 4-Amino-2-methyl-5-(phosphooxymethyl)pyrimidine. ATP + 4-Amino-5-hydroxymethyl-2-methylpyrimidine <=> ADP + 4-Amino-2-methyl-5-(phosphooxymethyl)pyrimidine (R03471, EC 2.7.1.49). Catalysed by hydroxymethylpyrimidine/phosphomethylpyrimidine kinase: thiD.
- Enzyme N6-(dihydrolipoyl)lysine <=> Enzyme N6-(lipoyl)lysine. Enzyme N6-(dihydrolipoyl)lysine + NAD+ <=> Enzyme N6-(lipoyl)lysine + NADH + H+ (R07618, EC 1.8.1.4). Catalysed by dihydrolipoyl dehydrogenase: lpdA (NMK50_01900), lpdA (NMK50_09710).
- L-Methionine => S-Adenosyl-L-methionine. Orthophosphate + Diphosphate + S-Adenosyl-L-methionine <=> ATP + L-Methionine + H2O (R00177, EC 2.5.1.6). Catalysed by S-adenosylmethionine synthetase: metK (NMK50_00725).
- Nicotinamide => Nicotinate. Nicotinamide + H2O <=> Nicotinate + Ammonia (R01268, EC 3.5.1.19). Catalysed by nicotinamidase/pyrazinamidase: pncA (NMK50_06700).
- Nicotinate => Nicotinate D-ribonucleotide. Nicotinate D-ribonucleotide + Diphosphate + ADP + Orthophosphate <=> Nicotinate + 5-Phospho-alpha-D-ribose 1-diphosphate + ATP + H2O + H+ (R01724, EC 6.3.4.21). Catalysed by nicotinate phosphoribosyltransferase: pncB (NMK50_10265).
- L-Cysteine => [Enzyme]-S-sulfanylcysteine. [Enzyme]-cysteine + L-Cysteine <=> [Enzyme]-S-sulfanylcysteine + L-Alanine (R07460, EC 2.8.1.7). Catalysed by cysteine desulfurase: NMK50_05420.

## Modules complete in this genome
- Adenine ribonucleotide biosynthesis, IMP => ADP,ATP (M00049)
- Pyrimidine ribonucleotide biosynthesis, UMP => UDP/UTP,CDP/CTP (M00052)
- Coenzyme A biosynthesis, pantothenate => CoA (M00120)
